Core_model_1_0_0_alpha (Subasree514/Flux_Simulations): fattyacidbiosynthesis
Organism: an organism or community that the file does not name
60 reactions.

- H+ + UTP + GLC-1-P ⇌ PPi + UDP_GLUCOSE in the plastid. GLUC1PURIDYLTRANS-RXN:UTP--glucose-1-phosphate uridylyltransferase (EC 2.7.7.9), no gene assigned.
- UDP_GLUCOSE + Sulfite + H+ → H2O + UDP-SULFOQUINOVOSE in the plastid. RXN-1223:UDP-sulfoquinovose synthase (EC 3.13.1.1), no gene assigned.
- 1,2-Diacyl-sn-glycerol + UDP-SULFOQUINOVOSE → UDP + H+ + SULFOQUINOVOSYLDIACYLGLYCEROL in the plastid. RXN-1224:UDP-sulfoquinovose synthase (EC 2.4.1.-), no gene assigned.
- Acetoacetyl_ACPs + H+ + NADPH → NADP + Beta 3 hydroxybutyryl ACPs in the plastid. RXN-9514:3-oxoacyl-[acyl-carrier protein] reductase (EC 1.1.1.100), no gene assigned.
- Beta 3 hydroxybutyryl ACPs ⇌ Crotonyl_ACPs + H2O in the plastid. 4.2.1.58-RXN:Crotonoyl-[acyl-carrier protein] hydratase, no gene assigned.
- H+ + NADH + Crotonyl_ACPs → Butanoyl_ACPs + NAD in the plastid. RXN-9657:Enoyl-[acyl-carrier protein] reductase (NADH) (EC 1.3.1.9), no gene assigned.
- MALONYL_ACP + Butanoyl_ACPs → ACP + CARBON-DIOXIDE + 3 oxo hexanoyl ACPs in the plastid. RXN-9516:3-oxoacyl-[acyl-carrier protein] synthase (EC 2.3.1.41), no gene assigned.
- H+ + NADPH + 3 oxo hexanoyl ACPs → NADP + R 3 hydroxyhexanoyl ACPs in the plastid. RXN-9518:3-oxoacyl-[acyl-carrier protein] reductase (EC 1.1.1.100), no gene assigned.
- R 3 hydroxyhexanoyl ACPs → H2O + Hex 2 enoyl ACPs in the plastid. RXN-9520:3-hydroxydecanoyl-[acyl-carrier protein] dehydratase (EC 4.2.1.59), no gene assigned.
- H+ + Hex 2 enoyl ACPs + NADH → Hexanoyl_ACPs + NAD in the plastid. RXN-9658:Enoyl-[acyl-carrier protein] reductase (NADPH, B-specific) (EC 1.3.1.9), no gene assigned.
- MALONYL_ACP + Hexanoyl_ACPs → CARBON-DIOXIDE + ACP + 3 Oxo octanoyl ACPs in the plastid. RXN-9523:3-oxoacyl-[acyl-carrier protein] synthase (EC 2.3.1.41), no gene assigned.
- H+ + NADPH + 3 Oxo octanoyl ACPs → NADP + 3 Hydroxy octanoyl ACPs in the plastid. RXN-9524:3-oxoacyl-[acyl-carrier protein] reductase (EC 1.1.1.100), no gene assigned.
- 3 Hydroxy octanoyl ACPs → 2 Octenoyl ACPs + H2O in the plastid. 4.2.1.59-RXN:3-hydroxyoctanoyl-[acyl-carrier protein] dehydratase, no gene assigned.
- 2 Octenoyl ACPs + H+ + NADH → NAD + Octanoyl_ACPs in the plastid. RXN-9659:Enoyl-[acyl-carrier protein] reductase (NADPH, B-specific) (EC 1.3.1.9), no gene assigned.
- Octanoyl_ACPs + MALONYL_ACP → ACP + CARBON-DIOXIDE + 3 oxo decanoyl ACPs in the plastid. RXN-9527:3-oxoacyl-[acyl-carrier protein] synthase (EC 2.3.1.41), no gene assigned.
- 3 oxo decanoyl ACPs + H+ + NADPH → Beta hydroxydecanoyl ACPs + NADP in the plastid. RXN-9528:3-oxoacyl-[acyl-carrier protein] reductase (EC 1.1.1.100), no gene assigned.
- Beta hydroxydecanoyl ACPs → Trans D2 decenoyl ACPs + H2O in the plastid. RXN-9655:NIL (EC 4.2.1.59), no gene assigned.
- H+ + NADH + Trans D2 decenoyl ACPs → Decanoyl_ACPs + NAD in the plastid. RXN-9660:Enoyl-[acyl-carrier protein] reductase (NADPH, B-specific) (EC 1.3.1.9), no gene assigned.
- MALONYL_ACP + Decanoyl_ACPs → 3 oxo dodecanoyl ACPs + CARBON-DIOXIDE + ACP in the plastid. RXN-9531:3-oxoacyl-[acyl-carrier protein] synthase (EC 2.3.1.41), no gene assigned.
- 3 oxo dodecanoyl ACPs + H+ + NADPH → NADP + R 3 hydroxydodecanoyl ACPs in the plastid. RXN-9532:3-oxoacyl-[acyl-carrier protein] reductase (EC 1.1.1.100), no gene assigned.
- R 3 hydroxydodecanoyl ACPs → H2O + Dodec 2 enoyl ACPs in the plastid. RXN-9533:3-hydroxyoctanoyl-[acyl-carrier protein] dehydratase (EC 4.2.1.59), no gene assigned.
- H+ + Dodec 2 enoyl ACPs + NADH → NAD + Dodecanoyl_ACPs in the plastid. RXN-9661:Enoyl-[acyl-carrier protein] reductase (NADPH, B-specific) (EC 1.3.1.9), no gene assigned.
- MALONYL_ACP + Dodecanoyl_ACPs → 3 oxo myristoyl ACPs + ACP + CARBON-DIOXIDE in the plastid. RXN-9535:3-oxoacyl-[acyl-carrier protein] synthase (EC 2.3.1.41), no gene assigned.
- 3 oxo myristoyl ACPs + H+ + NADPH → R 3 hydroxymyristoyl ACPs + NADP in the plastid. RXN-9536:3-oxoacyl-[acyl-carrier protein] reductase (EC 1.1.1.100), no gene assigned.
- R 3 hydroxymyristoyl ACPs → H2O + Tetradec 2 enoyl ACPs in the plastid. RXN-9537:3-hydroxyoctanoyl-[acyl-carrier protein] dehydratase (EC 4.2.1.59), no gene assigned.
- Tetradec 2 enoyl ACPs + NADH + H+ → Myristoyl_ACPs + NAD in the plastid. RXN-9662:Enoyl-[acyl-carrier protein] reductase (NADPH, B-specific) (EC 1.3.1.9), no gene assigned.
- Myristoyl_ACPs + MALONYL_ACP → CARBON-DIOXIDE + ACP + 3 oxo palmitoyl ACPs in the plastid. RXN-9539:3-oxoacyl-[acyl-carrier protein] synthase (EC 2.3.1.41), no gene assigned.
- 3 oxo palmitoyl ACPs + H+ + NADPH → NADP + R 3 Hydroxypalmitoyl ACPs in the plastid. RXN-9540:3-oxoacyl-[acyl-carrier protein] reductase (EC 1.1.1.100), no gene assigned.
- R 3 Hydroxypalmitoyl ACPs → H2O + 2 Hexadecenoyl ACPs in the plastid. 4.2.1.61-RXN:a 3-hydroxypalmitoyl-[acyl-carrier protein] dehydratase, no gene assigned.
- 2 Hexadecenoyl ACPs + NADH + H+ → Palmitoyl_ACPs + NAD in the plastid. RXN-9663:Enoyl-[acyl-carrier protein] reductase (NADPH, B-specific) (EC 1.3.1.9), no gene assigned.
- Palmitoyl_ACPs + H2O → H+ + ACP + Palmitate in the plastid. RXN-9549:NIL (EC 3.1.2.14), no gene assigned.
- Palmitoyl_ACPs + MALONYL_ACP → CARBON-DIOXIDE + 3-oxo-stearoyl-ACPs + ACP in the plastid. RXN-9632:3-ketoacyl-[acp] synthase (EC 2.3.1.41), no gene assigned.
- H+ + 3-oxo-stearoyl-ACPs + NADPH → NADP + R-3-hydroxystearoyl-ACPs in the plastid. RXN-9633:3-oxoacyl-[acyl-carrier-protein] reductase (EC 1.1.1.100), no gene assigned.
- R-3-hydroxystearoyl-ACPs → Octadec-2-enoyl-ACPs + H2O in the plastid. RXN-9634:3-hydroxyacyl-[acyl-carrier-protein] dehydratase (EC 4.2.1.59), no gene assigned.
- H+ + Octadec-2-enoyl-ACPs + NADH → NAD + Stearoyl-ACPs in the plastid. RXN-9635:Octadec-2-enoyl-ACP reductase [NADH] (EC 1.3.1.9), no gene assigned.
- H+ + MALONYL-COA + Stearoyl-ACPs → 3-oxo-arachidoyl-ACPs + CO-A + CARBON-DIOXIDE in the plastid. RXN1G-368:3-ketoacyl-[acp] synthase (EC 2.3.1.41), no gene assigned.
- 3-oxo-arachidoyl-ACPs + H+ + NADPH → NADP + R-3-hydroxyarachidoyl-ACPs in the plastid. RXN1G-349:3-oxoacyl-[acyl-carrier-protein] reductase (EC 1.1.1.100), no gene assigned.
- R-3-hydroxyarachidoyl-ACPs → trans-delta2-arachidoyl-ACPs + H2O in the plastid. RXN1G-320:3-hydroxyacyl-[acyl-carrier-protein] dehydratase (EC 4.2.1.59), no gene assigned.
- H+ + NADH + trans-delta2-arachidoyl-ACPs → NAD + Arachidoyl-ACPs in the plastid. RXN1G-395:Trans-delta-2-arachidoyl ACP reductase [NADH] (EC 1.3.1.9), no gene assigned.
- 2 Reduced_ferredoxins + Arachidoyl-ACPs + OXYGEN-MOLECULE + 2 H+ → 2 Oxidized_ferredoxins + Eicosenoyl-ACP + 2 H2O in the plastid. Arachidoyl-ACP desaturase, no gene assigned.
- H2O + Eicosenoyl-ACP → H+ + ACP + (9Z)-icos-9-enoate in the plastid. gadoleic acid biosynthesis (EC 3.1.2.14), no gene assigned.
- H+ + Arachidoyl-ACPs + MALONYL-COA → CARBON-DIOXIDE + 3-oxo-behenoyl-ACPs + CO-A in the plastid. RXN1G-445:3-ketoacyl-[acp] synthase (EC 2.3.1.41), no gene assigned.
- 3-oxo-behenoyl-ACPs + H+ + NADPH → R-3-hydroxybehenoyl-ACPs + NADP in the plastid. RXN1G-469:3-oxoacyl-[acyl-carrier-protein] reductase (EC 1.1.1.100), no gene assigned.
- R-3-hydroxybehenoyl-ACPs → trans-delta2-behenoyl-ACPs + H2O in the plastid. RXN1G-363:3-hydroxyacyl-[acyl-carrier-protein] dehydratase (EC 4.2.1.59), no gene assigned.
- trans-delta2-behenoyl-ACPs + H+ + NADH → NAD + Behenoyl-ACPs in the plastid. RXN1G-488:Trans-delta-2-behenoyl ACP reductase [NADH] (EC 1.3.1.9), no gene assigned.
- H2O + Behenoyl-ACPs → DOCOSANOATE + H+ + ACP in the plastid. docosanoate biosynthesis (EC 3.1.2.14), no gene assigned.
- H2O + Arachidoyl-ACPs → H+ + ACP + ARACHIDIC_ACID in the plastid. arachidate biosynthesis (EC 3.1.2.14), no gene assigned.
- Stearoyl-ACPs + 2 Reduced_ferredoxins + OXYGEN-MOLECULE + 2 H+ → 2 Oxidized_ferredoxins + Oleoyl-ACPs + 2 H2O in the plastid. RXN-7903:stearoyl-ACP desaturase, no gene assigned.
- Oleoyl-ACPs + H2O → H+ + ACP + oleate in the plastid. 3.1.2.14-RXN:Oleoyl-ACP hydrolase, no gene assigned.
- Oleoyl-ACPs + 2 Reduced_ferredoxins + OXYGEN-MOLECULE + 2 H+ → Octadecadienoyl-ACP + 2 Oxidized_ferredoxins + 2 H2O in the plastid. Oleoyl-ACP desaturase, no gene assigned.
- Octadecadienoyl-ACP + 2 Reduced_ferredoxins + OXYGEN-MOLECULE + 2 H+ → Octadecatrienoyl-ACP + 2 Oxidized_ferredoxins + 2 H2O in the plastid. Octadecadienoyl-ACP desaturase, no gene assigned.
- Octadecatrienoyl-ACP + H2O → H+ + ACP + LINOLENIC_ACID in the plastid. Octadecatrienoyl-ACP hydrolase (EC 3.1.2.14), no gene assigned.
- Octadecadienoyl-ACP + H2O → H+ + ACP + Octadecadienoate in the plastid. Octadecadienoyl-ACP hydrolase (EC 3.1.2.14), no gene assigned.
- H2O + Stearoyl-ACPs → H+ + ACP + STEARIC-ACID in the plastid. RXN-9548:stearoyl ACP hydrolase (EC 3.1.2.14), no gene assigned.
- Palmitoyl_ACPs + 2 Reduced_ferredoxins + OXYGEN-MOLECULE + 2 H+ → Palmitoleoyl-ACP + 2 Oxidized_ferredoxins + 2 H2O in the plastid. palmitoyl-ACP desaturase, no gene assigned.
- H2O + Palmitoleoyl-ACP → H+ + ACP + palmitoleate in the plastid. hexadecenoate_biosynthesis_p (EC 3.1.2.14), no gene assigned.
- Palmitoleoyl-ACP + 2 Reduced_ferredoxins + OXYGEN-MOLECULE + 2 H+ → 2 Oxidized_ferredoxins + hexadecadienoate ACP + 2 H2O in the plastid. palmitoleoyl-ACP desaturase, no gene assigned.
- hexadecadienoate ACP + 2 Reduced_ferredoxins + OXYGEN-MOLECULE + 2 H+ → hexadecatrienoate ACP + 2 Oxidized_ferredoxins + 2 H2O in the plastid. hexadecadienoate ACP desaturase, no gene assigned.
- H2O + hexadecatrienoate ACP → H+ + ACP + (7Z,10Z,13Z)-hexadeca-7,10,13-trienoate in the plastid. hexadecatrienoate biosynthesis (EC 3.1.2.14), no gene assigned.
- hexadecadienoate ACP + H2O → H+ + ACP + (9Z,12E)-hexadeca-9,12-dienoate in the plastid. hexadecadienoate biosynthesis (EC 3.1.2.14), no gene assigned.